AGORA2 Staphylococcus aureus M0288: Vitamin B2 metabolism
Organism: Staphylococcus aureus M0288
14 reactions and 13 genes.

1. 3,4-Dihydroxy-2-butanone-4-phosphate synthase, EC 4.1.99.12
   D-ribulose 5-phosphate(2-) => 3,4-dihydroxy-2-butanone 4-phosphate + Formate + proton  (cytosol)
   Genes: 1224927.3.1309_6.peg

2. riboflavin synthase, EC 2.5.1.9
   4-(1-D-Ribitylamino)-5-aminouracil + 3,4-dihydroxy-2-butanone 4-phosphate => 6,7-Dimethyl-8-(1-D-ribityl)lumazine + 2 Water + hydrogenphosphate  (cytosol)
   Genes: 1224927.3.1308_8.peg

3. riboflavin synthase, EC 2.5.1.9
   2 6,7-Dimethyl-8-(1-D-ribityl)lumazine => 4-(1-D-Ribitylamino)-5-aminouracil + Riboflavin  (cytosol)
   Genes: 1224927.3.1310_10.peg

4. Riboflavin Kinase, EC 2.7.1.26
   ATP + Riboflavin => ADP + FMN + proton  (cytosol)
   Genes: 1224927.3.749_17_19.peg

5. FMN Adenylyltransferase, EC 2.7.7.2
   ATP + FMN + proton => Flavin adenine dinucleotide oxidized + Diphosphate  (cytosol)
   Genes: 1224927.3.749_17_19.peg

6. FMN reductase, EC 1.5.1.29
   FMN + proton + Nicotinamide adenine dinucleotide - reduced => Reduced FMN + Nicotinamide adenine dinucleotide  (cytosol)
   Genes: B960_RS16995

7. diaminohydroxyphosphoribosylaminopryrimidine deaminase (25drapp), EC 3.5.4.26
   2,5-Diamino-6-(ribosylamino)-4-(3H)-pyrimidinone 5-phosphate + Water + proton => 5-Amino-6-(5-phosphoribosylamino)uracil + Ammonium  (cytosol)
   Genes: 1224927.3.1311_2_5.peg

8. 5-amino-6-(5-phosphoribosylamino)uracil reductase, EC 1.1.1.193
   5-Amino-6-(5-phosphoribosylamino)uracil + proton + Nicotinamide adenine dinucleotide phosphate - reduced => 5-Amino-6-(5-phosphoribitylamino)uracil + Nicotinamide adenine dinucleotide phosphate  (cytosol)
   Genes: 1224927.3.1311_2_5.peg

9. pyrimidine phosphatase, EC 3.1.3.-
   5-Amino-6-(5-phosphoribitylamino)uracil + Water => 4-(1-D-Ribitylamino)-5-aminouracil + hydrogenphosphate  (cytosol)
   Genes: 1224927.3.435.peg

10. Ferroxidase, EC 1.16.3.1
   4 Fe2+ + 4 proton + O2 => 4 Fe3+ + 2 Water  (cytosol)
   Genes: B960_RS12570

11. GTP cyclohydrolase II, EC 3.5.4.25
   GTP + 3 Water => 2,5-Diamino-6-hydroxy-4-(5-phosphoribosylamino)-pyrimidine + Formate + 2 proton + Diphosphate  (cytosol)
   Genes: 1224927.3.1309_6.peg

12. diaminohydroxyphosphoribosylaminopyrimidine deaminase, EC 3.5.4.26
   2,5-Diamino-6-hydroxy-4-(5-phosphoribosylamino)-pyrimidine + Water + proton => 5-Amino-6-(5-phosphoribosylamino)uracil + Ammonium  (cytosol)
   Genes: B960_RS10625 and B960_RS10625

13. GTP diphosphokinase, EC 2.7.6.5
   ATP + GTP => AMP + Guanosine 3-diphosphate 5-triphosphate + proton  (cytosol)
   Genes: B960_RS09875 or (B960_RS14395 or B960_RS06470)

14. 5-Nucleotidase (dTMP), EC 3.1.3.35, 3.1.3.5, 3.1.3.89
   Water + NMN => hydrogenphosphate + N-Ribosylnicotinamide  (cytosol)
   Genes: B960_RS15530